Pathway: Nucleotide metabolism - Candidatus Fermentithermobacillus carboniphilus
KEGG pathway fcz01232
Organism: Candidatus Fermentithermobacillus carboniphilus (Prokaryotes > Bacteria > other Bacillota > Fermentithermobacillus)
Genes are placed on KEGG's reference pathway by orthology. The organism may not use every step.
Only part of this genome's gene assignments is listed here.
Class: Pathway map

[Adenine ribonucleotide biosynthesis, IMP => ADP,ATP (module M00049, complete in this genome)]
1) IMP => N6-(1,2-Dicarboxyethyl)-AMP. GTP + IMP + L-Aspartate <=> GDP + Orthophosphate + N6-(1,2-Dicarboxyethyl)-AMP (R01135, EC 6.3.4.4). Catalysed by adenylosuccinate synthase: IMF26_09240.
2) N6-(1,2-Dicarboxyethyl)-AMP => AMP. Reaction R01083.
3) AMP <=> ADP. Reaction R00127 or R00333.
4) ADP <=> ATP. ATP + NDP <=> ADP + Nucleoside triphosphate (R00331, EC 2.7.4.6). Catalysed by nucleoside-diphosphate kinase: ndk (IMF26_01730).

[Guanine ribonucleotide biosynthesis, IMP => GDP,GTP (module M00050, partly present)]
1) IMP => Xanthosine 5'-phosphate. IMP + NAD+ + H2O <=> Xanthosine 5'-phosphate + NADH + H+ (R01130, EC 1.1.1.205). Catalysed by IMP dehydrogenase: guaB (IMF26_05815).
2) Xanthosine 5'-phosphate => GMP. ATP + Xanthosine 5'-phosphate + Ammonia <=> AMP + Diphosphate + GMP (R01230, EC 6.3.5.2). Catalysed by GMP synthase (glutamine-hydrolysing): guaA (IMF26_02720). Alternatively: ATP + Xanthosine 5'-phosphate + L-Glutamine + H2O <=> AMP + Diphosphate + GMP + L-Glutamate (R01231, EC 6.3.5.2). Catalysed by GMP synthase (glutamine-hydrolysing): guaA.
3) GMP <=> GDP. Reaction R00332.
4) GDP <=> GTP. ATP + GDP <=> ADP + GTP (R00330, EC 2.7.4.6). Catalysed by nucleoside-diphosphate kinase: ndk.

[Deoxyribonucleotide biosynthesis, ADP/GDP/CDP/UDP => dATP/dGTP/dCTP/dUTP (module M00053, partly present)]
1) ADP => dADP. Reaction R02017.
2) dADP <=> dATP. ATP + dADP <=> ADP + dATP (R01137, EC 2.7.4.6). Catalysed by nucleoside-diphosphate kinase: ndk.
3) New starting compound: GDP => dGDP. Reaction R02019.
4) dGDP <=> dGTP. ATP + dGDP <=> ADP + dGTP (R01857, EC 2.7.4.6). Catalysed by nucleoside-diphosphate kinase: ndk.
5) New starting compound: CDP => dCDP. Reaction R02024.
6) dCDP <=> dCTP. ATP + dCDP <=> ADP + dCTP (R02326, EC 2.7.4.6). Catalysed by nucleoside-diphosphate kinase: ndk.
7) New starting compound: UDP <=> dUDP. Reaction R02018.
8) dUDP <=> dUTP. ATP + dUDP <=> ADP + dUTP (R02331, EC 2.7.4.6). Catalysed by nucleoside-diphosphate kinase: ndk.

[Pyrimidine deoxyribonucleotide biosynthesis, UDP => dTTP (module M00938, partly present)]
1) UDP <=> dUDP. Reaction R02018.
2) dUDP <=> dUTP. Reaction R02331 (ndk), as in step 8 of module M00053.
3) dUTP => dUMP. Reaction R02100.
4) dUMP => dTMP. 5,10-Methylenetetrahydrofolate + dUMP + NADPH + H+ <=> Tetrahydrofolate + dTMP + NADP+ (R06613, EC 2.1.1.148). Catalysed by thymidylate synthase (FAD): thyX (IMF26_06380).
5) dTMP => dTDP. ATP + dTMP <=> ADP + dTDP (R02094, EC 2.7.4.9). Catalysed by dTMP kinase: tmk (IMF26_06850).
6) dTDP <=> dTTP. ATP + dTDP <=> ADP + dTTP (R02093, EC 2.7.4.6). Catalysed by nucleoside-diphosphate kinase: ndk.

[Further reactions]
* IMP => Inosine. IMP + H2O <=> Inosine + Orthophosphate (R01126, EC 3.1.3.5). Catalysed by 5'/3'-nucleotidase: surE (IMF26_01705).
* AMP => Adenosine. AMP + H2O <=> Adenosine + Orthophosphate (R00183, EC 3.1.3.5). Catalysed by 5'/3'-nucleotidase: surE.
* UDP <=> UTP. ATP + UDP <=> ADP + UTP (R00156, EC 2.7.4.6). Catalysed by nucleoside-diphosphate kinase: ndk.
* CTP <=> CDP. ATP + CDP <=> ADP + CTP (R00570, EC 2.7.4.6). Catalysed by nucleoside-diphosphate kinase: ndk.
* GMP => Guanosine. GMP + H2O <=> Guanosine + Orthophosphate (R01227, EC 3.1.3.5). Catalysed by 5'/3'-nucleotidase: surE.
* Hypoxanthine => IMP. IMP + Diphosphate <=> Hypoxanthine + 5-Phospho-alpha-D-ribose 1-diphosphate (R01132, EC 2.4.2.8). Catalysed by hypoxanthine phosphoribosyltransferase: hpt (IMF26_05790).
* dGMP => Deoxyguanosine. dGMP + H2O <=> Deoxyguanosine + Orthophosphate (R01968, EC 3.1.3.5). Catalysed by 5'/3'-nucleotidase: surE.
* Guanine => GMP. GMP + Diphosphate <=> Guanine + 5-Phospho-alpha-D-ribose 1-diphosphate (R01229, EC 2.4.2.8). Catalysed by hypoxanthine phosphoribosyltransferase: hpt.
* Uracil => UMP. UMP + Diphosphate <=> Uracil + 5-Phospho-alpha-D-ribose 1-diphosphate (R00966, EC 2.4.2.9). Catalysed by pyrimidine operon attenuation protein / uracil phosphoribosyltransferase: pyrR (IMF26_00680).
* UMP => Uridine. UMP + H2O <=> Uridine + Orthophosphate (R00963, EC 3.1.3.5). Catalysed by 5'/3'-nucleotidase: surE.
* CMP => Cytidine. CMP + H2O <=> Cytidine + Orthophosphate (R00511, EC 3.1.3.5). Catalysed by 5'/3'-nucleotidase: surE.
* dUMP => dUDP. ATP + dUMP <=> ADP + dUDP (R02098, EC 2.7.4.9). Catalysed by dTMP kinase: tmk.
* dUMP => Deoxyuridine. dUMP + H2O <=> Deoxyuridine + Orthophosphate (R02102, EC 3.1.3.5). Catalysed by 5'/3'-nucleotidase: surE.
* dCMP => Deoxycytidine. dCMP + H2O <=> Deoxycytidine + Orthophosphate (R01664, EC 3.1.3.5). Catalysed by 5'/3'-nucleotidase: surE.
* dTMP => Thymidine. dTMP + H2O <=> Thymidine + Orthophosphate (R01569, EC 3.1.3.5). Catalysed by 5'/3'-nucleotidase: surE.
* dTTP => dTMP. dTTP + H2O <=> dTMP + Diphosphate (R11323, EC 3.6.1.-). Catalysed by nucleoside triphosphate pyrophosphatase: maf (IMF26_08055).
* Xanthine => Xanthosine 5'-phosphate. Xanthosine 5'-phosphate + Diphosphate <=> Xanthine + 5-Phospho-alpha-D-ribose 1-diphosphate (R02142, EC 2.4.2.8). Catalysed by hypoxanthine phosphoribosyltransferase: hpt.
* Xanthosine 5'-phosphate => Xanthosine. Xanthosine 5'-phosphate + H2O <=> Xanthosine + Orthophosphate (R02719, EC 3.1.3.5). Catalysed by 5'/3'-nucleotidase: surE.
* UTP => UMP. UTP + H2O <=> UMP + Diphosphate (R00662, EC 3.6.1.-). Catalysed by nucleoside triphosphate pyrophosphatase: maf.
* CTP => CMP. CTP + H2O <=> CMP + Diphosphate (R00515, EC 3.6.1.-). Catalysed by nucleoside triphosphate pyrophosphatase: maf.
* XTP => Xanthosine 5'-phosphate. XTP + H2O <=> Xanthosine 5'-phosphate + Diphosphate (R02720, EC 3.6.1.66). Catalysed by XTP/dITP diphosphohydrolase: rdgB (IMF26_05275).
* dIDP <=> dITP. ATP + dIDP <=> ADP + dITP (R03530, EC 2.7.4.6). Catalysed by nucleoside-diphosphate kinase: ndk.
* dITP => 2'-Deoxyinosine 5'-phosphate. dITP + H2O <=> 2'-Deoxyinosine 5'-phosphate + Diphosphate (R03531, EC 3.6.1.66). Catalysed by XTP/dITP diphosphohydrolase: rdgB.
* 2'-Deoxyinosine 5'-phosphate => Deoxyinosine. 2'-Deoxyinosine 5'-phosphate + H2O <=> Deoxyinosine + Orthophosphate (R12958, EC 3.1.3.5). Catalysed by 5'/3'-nucleotidase: surE.
* IDP <=> ITP. ATP + IDP <=> ADP + ITP (R00722, EC 2.7.4.6). Catalysed by nucleoside-diphosphate kinase: ndk.
* dAMP => Deoxyadenosine. dAMP + H2O <=> Deoxyadenosine + Orthophosphate (R02088, EC 3.1.3.5). Catalysed by 5'/3'-nucleotidase: surE.

[Modules complete in this genome]
* Adenine ribonucleotide biosynthesis, IMP => ADP,ATP (M00049)
